A KEGG organism pathway
Organism: Escherichia coli O157:H7 TW14359 (EHEC) (Prokaryotes > Bacteria > Enterobacteria > Escherichia)
The steps and any description are KEGG's general ones. This genome's genes are matched to them by orthology.

## Reaction sequence 1
1. Acetyl-CoA <=> Acetyl phosphate. Acetyl-CoA + Orthophosphate <=> CoA + Acetyl phosphate (R00230, EC 2.3.1.8). Catalysed by phosphate acetyltransferase: pta (ECSP_3172).
2. Acetyl phosphate <=> Acetate. ATP + Acetate <=> ADP + Acetyl phosphate (R00315, EC 2.7.2.1). Catalysed by acetate kinase: ackA (ECSP_3171).

## Further reactions
L-Cysteate => Taurine. L-Cysteate <=> Taurine + CO2 (R01682, EC 4.1.1.15). Catalysed by glutamate decarboxylase: gadB (ECSP_1978), gadA (ECSP_4507).
Taurine => 5-L-Glutamyl-taurine. (5-L-Glutamyl)-peptide + Taurine <=> Peptide + 5-L-Glutamyl-taurine (R01687, EC 2.3.2.2). Catalysed by gamma-glutamyltranspeptidase / glutathione hydrolase: ggt (ECSP_4399).
Taurine => Aminoacetaldehyde + Sulfite. Taurine + 2-Oxoglutarate + Oxygen <=> Sulfite + Aminoacetaldehyde + Succinate + CO2 (R05320, EC 1.14.11.17). Catalysed by taurine dioxygenase: tauD (ECSP_0431).
3-Sulfino-L-alanine => Hypotaurine. 3-Sulfino-L-alanine <=> Hypotaurine + CO2 (R02466, EC 4.1.1.15). Catalysed by glutamate decarboxylase: gadB, gadA.

Name of this pathway: Taurine and hypotaurine metabolism - Escherichia coli O157:H7 TW14359 (EHEC)
KEGG pathway etw00430
Class: Metabolism > Metabolism of other amino acids

## Modules complete in this genome
Phosphate acetyltransferase-acetate kinase pathway, acetyl-CoA => acetate (M00579)
